One subsystem of Model Exported from COBRA Toolbox (hongzhonglu/yeast_GEM_multi_omics_analysis), a genome-scale metabolic model of Saccharomyces cerevisiae S288C: 25 reactions and 29 genes.

1. 5'-methylthioadenosine phosphorylase
   5'-S-methyl-5'-thioadenosine + phosphate -> adenine + S-methyl-5-thio-alpha-D-ribose 1-phosphate  (cytoplasm)
   Genes: MEU1 [YLR017W]

2. 5-methylthioribose-1-phosphate isomerase
   S-methyl-5-thio-alpha-D-ribose 1-phosphate <-> S-methyl-5-thio-D-ribulose 1-phosphate  (cytoplasm)
   Genes: MRI1 [YPR118W]

3. 5-methylthio-5-deoxy-D-ribulose 1-phosphate dehydratase
   S-methyl-5-thio-D-ribulose 1-phosphate -> 5-(methylsulfanyl)-2,3-dioxopentyl phosphate + H2O  (cytoplasm)
   Genes: MDE1 [YJR024C]
   Note: MetaNetX ID curated (PR #220)

4. 2,3-diketo-5-methylthio-1-phosphopentane degradation reaction
   5-(methylsulfanyl)-2,3-dioxopentyl phosphate + 3 H2O -> 4-methylthio-2-oxobutanoate + formate + 6 H+ + phosphate  (cytoplasm)
   Genes: UTR4 [YEL038W] and ADI1 [YMR009W]

5. 2-keto-4-methylthiobutyrate transamination
   4-methylthio-2-oxobutanoate + L-glutamate -> 2-oxoglutarate + L-methionine  (cytoplasm)
   Genes: BAT1 [YHR208W] or BAT2 [YJR148W] or ARO8 [YGL202W] or ARO9 [YHR137W]

6. 2-aminobutanoate:2-oxoglutarate aminotransferase
   2-oxobutanoate + L-glutamate <-> 2-oxoglutarate + 2-aminobutanoate  (cytoplasm)
   Note: added after the Biolog update (PR #149); 2-aminobutanoate_N Source

7. methionine adenosyltransferase
   ATP + H2O + L-methionine -> diphosphate + phosphate + S-adenosyl-L-methionine  (cytoplasm)
   Genes: SAM2 [YDR502C] or SAM1 [YLR180W]

8. diphthine synthase
   2-(3-amino-3-carboxypropyl)-L-histidine + S-adenosyl-L-methionine -> 2-[3-carboxy-3-(methylammonio)propyl]-L-histidine + H+ + S-adenosyl-L-homocysteine  (cytoplasm)
   Genes: DPH5 [YLR172C]

9. adenosylhomocysteinase
   H2O + S-adenosyl-L-homocysteine -> adenosine + L-homocysteine  (cytoplasm)
   Genes: SAH1 [YER043C]

10. homocysteine S-methyltransferase
   L-homocysteine + S-adenosyl-L-methionine -> H+ + L-methionine + S-adenosyl-L-homocysteine  (cytoplasm)
   Genes: MHT1 [YLL062C] or SAM4 [YPL273W]

11. L-methionine:thioredoxin-disulfide S-oxidoreductase
   H2O + L-methionine + TRX1 disulphide <-> H+ + TRX1 + L-methionine (S)-S-oxide  (cytoplasm)
   Genes: MXR1 [YER042W]
   Note: added after new annotation (PR #142) | alternative MetaNetX ID MNXR139547 (PR #220) | model.S(601,3553) curated (PR #222)

12. L-methionine:oxidized-thioredoxin S-oxidoreductase
   H2O + L-methionine + TRX1 disulphide <-> H+ + TRX1 + L-Methionine S-oxide  (cytoplasm)
   Genes: YKL069W
   Note: added after new annotation (PR #142) | model.S(601,3569) curated (PR #222)

13. N-Acyl-Aliphatic-L-Amino Acid Amidohydrolase
   H2O + N(alpha)-acetyl-L-methionine <-> acetate + L-methionine  (cytoplasm)
   Note: added after the Biolog update (PR #149); N(alpha)-acetyl-L-methionine_S Source

14. methionine synthase
   5-methyltetrahydrofolate + L-homocysteine -> L-methionine + THF  (cytoplasm)
   Genes: MET6 [YER091C]
   Note: model.S(601,584) curated (PR #222)

15. O4-succinyl-L-homoserine:hydrogen sulfide S-(3-amino-3-carboxypropyl)transferase; O-succinyl-L-homoserine succinate-lyase (adding hydrogen sulfide)
   hydrogen sulfide + O-succinyl-L-homoserine <-> L-homocysteine + succinate  (cytoplasm)
   Genes: STR2 [YJR130C] or HSU1 [YLL058W] or YML082W

16. O-succinylhomoserine lyase (L-cysteine)
   L-cysteine + O-succinyl-L-homoserine <-> H+ + L-cystathionine + succinate  (cytoplasm)
   Genes: HSU1 [YLL058W] or YML082W or CYS3 [YAL012W]

17. cystathionine g-lyase
   H2O + L-cystathionine -> 2-oxobutanoate + ammonium + L-cysteine  (cytoplasm)
   Genes: CYS3 [YAL012W]

18. Amino-Acid N-Acetyltransferase
   coenzyme A + H+ + N-acetyl-L-cysteine <-> acetyl-CoA + L-cysteine  (cytoplasm)

19. homoserine O-trans-acetylase
   acetyl-CoA + L-homoserine -> coenzyme A + O-acetyl-L-homoserine  (cytoplasm)
   Genes: MET2 [YNL277W]

20. O-acetylhomoserine (thiol)-lyase
   hydrogen sulfide + O-acetyl-L-homoserine -> acetate + L-homocysteine  (cytoplasm)
   Genes: MET17 [YLR303W]
   Note: model.S(601,655) curated (PR #222)

21. serine O-acetyltransferase
   acetyl-CoA + L-serine -> coenzyme A + O-acetyl-L-serine  (cytoplasm)
   Genes: ARD1 [YHR013C] and NAT1 [YDL040C] and NAT5 [YOR253W]

22. O-Succinyl-L-homoserine succinate-lyase (deaminating; 2-oxobutanoate-forming)
   H2O + O-succinyl-L-homoserine -> 2-oxobutanoate + ammonium + H+ + succinate  (cytoplasm)
   Genes: HSU1 [YLL058W] or YML082W
   Note: added after new annotation (PR #142) | rxnDirection curated (PR #227)

23. Iron sulfur cluster assembly protein 2, mitochondrial (Iron sulfur cluster scaffold protein 2)
   S-sulfanyl-[L-cysteine desulfurase] + [disordered-form [Fe-S] cluster scaffold protein] -> S-sulfanyl-[cysteine desulfurase]-[disordered-form scaffold protein] complex  (cytoplasm)
   Genes: ISU2 [YOR226C] or ISU1 [YPL135W]
   Note: added after new annotation (PR #142)

24. 3-Sulfino-L-alanine 4-carboxy-lyase
   H2O + 3-sulfino-L-alanine -> H+ + L-alanine + sulphite  (cytoplasm)

25. L-cysteate bisulfite-lyase (deaminating)
   H2O + L-cysteate -> ammonium + H+ + pyruvate + sulphite  (cytoplasm)

Genes: UTR4, ADI1, BAT1, BAT2, ARO8, ARO9, MEU1, MDE1, MRI1, SAH1, CYS3, DPH5, MHT1, SAM4, MET2, SAM2, SAM1, MET6, MET17, HSU1, YML082W, ARD1, NAT1, NAT5, MXR1, YKL069W, ISU2, ISU1, STR2

Subsystem: Cysteine and methionine metabolism